Aminoacyl-tRNA biosynthesis - Escherichia coli K-12 BW2952
KEGG pathway ebw00970
Organism: Escherichia coli K-12 BW2952 (Prokaryotes > Bacteria > Enterobacteria > Escherichia)
Projected from a reference pathway through KEGG orthologs, so not all of it need apply to this organism.
Class: Genetic Information Processing > Translation

## Reactions
* L-Tyrosine => L-Tyrosyl-tRNA(Tyr). ATP + L-Tyrosine + tRNA(Tyr) <=> AMP + Diphosphate + L-Tyrosyl-tRNA(Tyr) (R02918, EC 6.1.1.1). Catalysed by tyrosyl-tRNA synthetase: tyrS (BWG_1452).
* L-Alanine => L-Alanyl-tRNA. ATP + L-Alanine + tRNA(Ala) <=> AMP + Diphosphate + L-Alanyl-tRNA (R03038, EC 6.1.1.7). Catalysed by alanyl-tRNA synthetase: alaS (BWG_2433).
* L-Arginine => L-Arginyl-tRNA(Arg). ATP + L-Arginine + tRNA(Arg) <=> AMP + Diphosphate + L-Arginyl-tRNA(Arg) (R03646, EC 6.1.1.19). Catalysed by arginyl-tRNA synthetase: argS (BWG_1690).
* L-Asparagine => L-Asparaginyl-tRNA(Asn). ATP + L-Asparagine + tRNA(Asn) <=> AMP + Diphosphate + L-Asparaginyl-tRNA(Asn) (R03648, EC 6.1.1.22). Catalysed by asparaginyl-tRNA synthetase: asnS (BWG_0782).
* L-Cysteine => L-Cysteinyl-tRNA(Cys). ATP + L-Cysteine + tRNA(Cys) <=> AMP + Diphosphate + L-Cysteinyl-tRNA(Cys) (R03650, EC 6.1.1.16). Catalysed by cysteinyl-tRNA synthetase: cysS (BWG_0401).
* L-Glutamine => Glutaminyl-tRNA. ATP + L-Glutamine + tRNA(Gln) <=> AMP + Diphosphate + Glutaminyl-tRNA (R03652, EC 6.1.1.18). Catalysed by glutaminyl-tRNA synthetase: glnS (BWG_0540).
* Glycine => Glycyl-tRNA(Gly). ATP + Glycine + tRNA(Gly) <=> AMP + Diphosphate + Glycyl-tRNA(Gly) (R03654, EC 6.1.1.14). Catalysed by glycyl-tRNA synthetase alpha chain: glyQ (BWG_3249); glycyl-tRNA synthetase beta chain: glyS (BWG_3248).
* L-Histidine => L-Histidyl-tRNA(His). ATP + L-Histidine + tRNA(His) <=> AMP + Diphosphate + L-Histidyl-tRNA(His) (R03655, EC 6.1.1.21). Catalysed by histidyl-tRNA synthetase: hisS (BWG_2278).
* L-Isoleucine => L-Isoleucyl-tRNA(Ile). ATP + L-Isoleucine + tRNA(Ile) <=> AMP + Diphosphate + L-Isoleucyl-tRNA(Ile) (R03656, EC 6.1.1.5). Catalysed by isoleucyl-tRNA synthetase: ileS (BWG_0024).
* L-Leucine => L-Leucyl-tRNA. ATP + L-Leucine + tRNA(Leu) <=> AMP + Diphosphate + L-Leucyl-tRNA (R03657, EC 6.1.1.4). Catalysed by leucyl-tRNA synthetase: leuS (BWG_0513).
* L-Lysine => L-Lysyl-tRNA. ATP + L-Lysine + tRNA(Lys) <=> AMP + Diphosphate + L-Lysyl-tRNA (R03658, EC 6.1.1.6). Catalysed by lysyl-tRNA synthetase, class II: lysS (BWG_2615), lysU (BWG_3843).
* L-Methionine => L-Methionyl-tRNA. ATP + L-Methionine + tRNA(Met) <=> AMP + Diphosphate + L-Methionyl-tRNA (R03659, EC 6.1.1.10). Catalysed by methionyl-tRNA synthetase: metG (BWG_1900).
* L-Methionyl-tRNA + 10-Formyltetrahydrofolate <=> Tetrahydrofolate + N-Formylmethionyl-tRNA (R03940, EC 2.1.2.9). Catalysed by methionyl-tRNA formyltransferase: fmt (BWG_2978).
* L-Phenylalanine => L-Phenylalanyl-tRNA(Phe). ATP + L-Phenylalanine + tRNA(Phe) <=> AMP + Diphosphate + L-Phenylalanyl-tRNA(Phe) (R03660, EC 6.1.1.20). Catalysed by phenylalanyl-tRNA synthetase alpha chain: pheS (BWG_1528); phenylalanyl-tRNA synthetase beta chain: pheT (BWG_1527).
* L-Proline => L-Prolyl-tRNA(Pro). ATP + L-Proline + tRNA(Pro) <=> AMP + Diphosphate + L-Prolyl-tRNA(Pro) (R03661, EC 6.1.1.15). Catalysed by prolyl-tRNA synthetase: proS (BWG_0187).
* L-Serine => L-Seryl-tRNA(Ser). ATP + L-Serine + tRNA(Ser) <=> AMP + Diphosphate + L-Seryl-tRNA(Ser) (R03662, EC 6.1.1.11). Catalysed by seryl-tRNA synthetase: serS (BWG_0745).
* L-Threonine => L-Threonyl-tRNA(Thr). ATP + L-Threonine + tRNA(Thr) <=> AMP + Diphosphate + L-Threonyl-tRNA(Thr) (R03663, EC 6.1.1.3). Catalysed by threonyl-tRNA synthetase: thrS (BWG_1533).
* L-Tryptophan => L-Tryptophanyl-tRNA(Trp). ATP + L-Tryptophan + tRNA(Trp) <=> AMP + Diphosphate + L-Tryptophanyl-tRNA(Trp) (R03664, EC 6.1.1.2). Catalysed by tryptophanyl-tRNA synthetase: trpS (BWG_3075).
* L-Valine => L-Valyl-tRNA(Val). ATP + L-Valine + tRNA(Val) <=> AMP + Diphosphate + L-Valyl-tRNA(Val) (R03665, EC 6.1.1.9). Catalysed by valyl-tRNA synthetase: valS (BWG_3964).
* L-Aspartate => L-Aspartyl-tRNA(Asp). tRNA(Asp) + L-Aspartate + ATP <=> L-Aspartyl-tRNA(Asp) + Diphosphate + AMP (R05577, EC 6.1.1.12). Catalysed by aspartyl-tRNA synthetase: aspS (BWG_1680).
* L-Glutamate => L-Glutamyl-tRNA(Glu). tRNA(Glu) + L-Glutamate + ATP <=> L-Glutamyl-tRNA(Glu) + Diphosphate + AMP (R05578, EC 6.1.1.17). Catalysed by glutamyl-tRNA synthetase: gltX (BWG_2165).
* L-Serine => L-Seryl-tRNA(Sec). ATP + L-Serine + tRNA(Sec) <=> AMP + Diphosphate + L-Seryl-tRNA(Sec) (R08218, EC 6.1.1.11). Catalysed by seryl-tRNA synthetase: serS.
* L-Seryl-tRNA(Sec) => L-Selenocysteinyl-tRNA(Sec). L-Seryl-tRNA(Sec) + Selenophosphoric acid <=> L-Selenocysteinyl-tRNA(Sec) + Orthophosphate (R08219, EC 2.9.1.1). Catalysed by L-seryl-tRNA(Ser) seleniumtransferase: selA (BWG_3281).

## Other genes on the map
* alaX (BWG_4158): tRNA-Ala [K14218]
* alaW (BWG_4159): tRNA-Ala [K14218]
* alaV (BWG_4119): tRNA-Ala [K14218]
* alaT (BWG_4193): tRNA-Ala [K14218]
* alaU (BWG_4180): tRNA-Ala [K14218]
* argU (BWG_4123): tRNA-Arg [K14219]
* argX (BWG_4188): tRNA-Arg [K14219]
* argW (BWG_4156): tRNA-Arg [K14219]
* argQ (BWG_4166): tRNA-Arg [K14219]
* argY (BWG_4168): tRNA-Arg [K14219]
* argZ (BWG_4167): tRNA-Arg [K14219]
* argV (BWG_4169): tRNA-Arg [K14219]
* asnT (BWG_4151): tRNA-Asn [K14220]
* asnW (BWG_4152): tRNA-Asn [K14220]
* asnU (BWG_4153): tRNA-Asn [K14220]
* asnV (BWG_4154): tRNA-Asn [K14220]
* aspU (BWG_4120): tRNA-Asp [K14221]
* aspV (BWG_4121): tRNA-Asp [K14221]
* aspT (BWG_4186): tRNA-Asp [K14221]
* cysT (BWG_4148): tRNA-Cys [K14222]
* glnX (BWG_4125): tRNA-Gln [K14223]
* glnV (BWG_4126): tRNA-Gln [K14223]
* glnW (BWG_4128): tRNA-Gln [K14223]
* glnU (BWG_4129): tRNA-Gln [K14223]
* gltW (BWG_4164): tRNA-Glu [K14224]
* gltU (BWG_4185): tRNA-Glu [K14224]
* gltV (BWG_4199): tRNA-Glu [K14224]
* glyT (BWG_4197): tRNA-Gly [K14225]
* glyU (BWG_4174): tRNA-Gly [K14225]
* glyW (BWG_4149): tRNA-Gly [K14225]
* glyY (BWG_4203): tRNA-Gly [K14225]
* glyV (BWG_4201): tRNA-Gly [K14225]
* glyX (BWG_4202): tRNA-Gly [K14225]
* hisR (BWG_4189): tRNA-His [K14226]
* ileV (BWG_4118): tRNA-Ile [K14227]
* ileT (BWG_4192): tRNA-Ile [K14227]
* ileU (BWG_4181): tRNA-Ile [K14227]
* leuX (BWG_4204): tRNA-Leu [K14228]
* leuU (BWG_4178): tRNA-Leu [K14228]
* leuW (BWG_4130): tRNA-Leu [K14228]
* leuT (BWG_4190): tRNA-Leu [K14228]
* leuQ (BWG_4207): tRNA-Leu [K14228]
* leuV (BWG_4205): tRNA-Leu [K14228]
* leuP (BWG_4206): tRNA-Leu [K14228]
* leuZ (BWG_4147): tRNA-Leu [K14228]
* lysT (BWG_4132): tRNA-Lys [K14229]
* lysY (BWG_4136): tRNA-Lys [K14229]
* lysZ (BWG_4137): tRNA-Lys [K14229]
* lysW (BWG_4134): tRNA-Lys [K14229]
* lysQ (BWG_4139): tRNA-Lys [K14229]
* lysV (BWG_4163): tRNA-Lys [K14229]
* lysQ (BWG_4138): tRNA-Lys [K14229]
* metU (BWG_4127): tRNA-Met [K14230]
* metT (BWG_4131): tRNA-Met [K14230]
* metZ (BWG_4171): tRNA-Met [K14230]
* metW (BWG_4172): tRNA-Met [K14230]
* metV (BWG_4173): tRNA-Met [K14230]
* metY (BWG_4177): tRNA-Met [K14230]
* ileY (BWG_4165): tRNA-Ile [K14230]
* ileX (BWG_4176): tRNA-Ile [K14230]
* pheV (BWG_4175): tRNA-Phe [K14231]
* pheU (BWG_4200): tRNA-Phe [K14231]
* proK (BWG_4182): tRNA-Pro [K14232]
* proL (BWG_4155): tRNA-Pro [K14232]
* proM (BWG_4191): tRNA-Pro [K14232]
* serV (BWG_4170): tRNA-Ser [K14233]
* serU (BWG_4150): tRNA-Ser [K14233]
* serT (BWG_4141): tRNA-Ser [K14233]
* serW (BWG_4140): tRNA-Ser [K14233]
* serX (BWG_4142): tRNA-Ser [K14233]
* thrT (BWG_4198): tRNA-Thr [K14234]
* thrV (BWG_4179): tRNA-Thr [K14234]
* thrW (BWG_4122): tRNA-Thr [K14234]
* thrU (BWG_4195): tRNA-Thr [K14234]
* trpT (BWG_4187): tRNA-Trp [K14235]
* tyrV (BWG_4143): tRNA-Tyr [K14236]
* tyrT (BWG_4144): tRNA-Tyr [K14236]
* tyrU (BWG_4196): tRNA-Tyr [K14236]
* valT (BWG_4133): tRNA-Val [K14237]
* valZ (BWG_4135): tRNA-Val [K14237]
* valY (BWG_4162): tRNA-Val [K14237]
* valU (BWG_4160): tRNA-Val [K14237]
* valX (BWG_4161): tRNA-Val [K14237]
* valV (BWG_4145): tRNA-Val [K14237]
* valW (BWG_4146): tRNA-Val [K14237]
* selC (BWG_4183): tRNA-Sec [K14238]
